One subsystem of Lactobacillus delbrueckii subsp. delbrueckii strain KACC 13439 (Tjmoutinho/Lactobacillus), a genome-scale metabolic model of Lactobacillus delbrueckii subsp. delbrueckii: 12 reactions and 13 genes.
The model file names no subsystems; reactions are grouped by the subsystem or pathway that their identifiers have in BiGG, VMH, KEGG or MetaCyc, so a group may be only a fragment of its pathway.

1. ATP:L-aspartate 4-phosphotransferase, EC 2.7.2.4
   ATP + L-Aspartate ⇌ ADP + 4-Phospho-L-aspartate  (cytosol)
   Genes: 83684_._4_._peg_._1193 or 83684_._4_._peg_._980

2. L-Aspartate-4-semialdehyde:NADP+ oxidoreductase (phosphorylating), EC 1.2.1.11
   NADPH + H+ + 4-Phospho-L-aspartate → NADP + Phosphate + L-Aspartate4-semialdehyde  (cytosol)
   Genes: 83684_._4_._peg_._1192 or 83684_._4_._peg_._1192

3. ATP:(R)-glycerate 3-phosphotransferase, EC 2.7.1.31
   ATP + Glycerate ⇌ ADP + H+ + 3-Phosphoglycerate  (cytosol)
   Genes: 83684_._4_._peg_._927 or 83684_._4_._peg_._36

4. 3-Phospho-D-glycerate:NAD+ 2-oxidoreductase, EC 1.1.1.95
   NAD + 3-Phosphoglycerate ⇌ NADH + H+ + 3-Phosphonooxypyruvate  (cytosol)
   Genes: 83684_._4_._peg_._1000

5. D-Glycerate:NADP+ 2-oxidoreductase, EC 1.1.1.79, 1.1.1.81
   NADP + Glycerate ⇌ NADPH + H+ + Hydroxypyruvate  (cytosol)
   Genes: 83684_._4_._peg_._747 or 83684_._4_._peg_._747

6. D-Glycerate:NAD+ 2-oxidoreductase, EC 1.1.1.26, 1.1.1.29, 1.1.1.81
   NAD + Glycerate ⇌ NADH + H+ + Hydroxypyruvate  (cytosol)
   Genes: 83684_._4_._peg_._747 or 83684_._4_._peg_._747 or 83684_._4_._peg_._747

7. ATP:L-homoserine O-phosphotransferase, EC 2.7.1.39
   ATP + L-Homoserine ⇌ ADP + H+ + O-Phospho-L-homoserine  (cytosol)
   Genes: 83684_._4_._peg_._1541

8. O-phospho-L-homoserine phosphate-lyase (adding water;L-threonine-forming), EC 4.2.3.1, 4.2.99.2
   H2O + O-Phospho-L-homoserine → Phosphate + L-Threonine  (cytosol)
   Genes: 83684_._4_._peg_._1542

9. rxn12191, EC 1.1.1.-, 1.1.1.1
   NADP + Choline ⇌ NADPH + H+ + Betaine aldehyde  (cytosol)
   Genes: 83684_._4_._peg_._1500 or 83684_._4_._peg_._842 or 83684_._4_._peg_._935

10. choline dehydrogenase, EC 1.1.1.1
   NAD + Choline ⇌ NADH + H+ + Betaine aldehyde  (cytosol)
   Genes: 83684_._4_._peg_._1500 or 83684_._4_._peg_._842 or 83684_._4_._peg_._935

11. S-aminomethyldihydrolipoylprotein:(6S)-tetrahydrofolate aminomethyltransferase (ammonia-forming), EC 2.1.2.10
   Tetrahydrofolate + S-Aminomethyldihydrolipoylprotein → NH3 + 5-10-Methylenetetrahydrofolate + Dihydrolipolprotein  (cytosol)
   Genes: 83684_._4_._peg_._1274

12. S-Adenosyl-L-methionine:glycine N-methyltransferase, EC 2.1.1.156, 2.1.1.162, 2.1.1.20
   S-Adenosyl-homocysteine + H+ + Sarcosine → S-Adenosyl-L-methionine + Glycine  (cytosol)

Subsystem: Glycine, serine and threonine metabolism